One subsystem of 382_genome (pavan-kumar-s/community_modelling), a genome-scale metabolic model of an organism or community that the file does not name: 6 reactions and 6 genes.

- Homocysteine + BET => L-Methionine + Dimethylglycine in the cytosol. Trimethylaminoacetate:L-homosysteine S-methyltransferase (EC 2.1.1.5), encoded by NODE_1_2810781_2814377.
- L-Serine => Pyruvate + NH3 in the cytosol. L-serine ammonia-lyase (EC 4.3.1.19, 4.2.1.16), encoded by NODE_1_376542_377903 or NODE_1_1409034_1410398 or NODE_1_1816836_1815850 or NODE_1_2514776_2516317.
- L-Serine <=> H2O + Dehydroalanine in the cytosol. L-Serine hydro-lyase (deaminating) (EC 4.3.1.17, 4.2.1.13), encoded by NODE_1_376542_377903 or NODE_1_1409034_1410398 or NODE_1_1816836_1815850.
- H2O + Dehydroalanine => Pyruvate + NH3 in the cytosol. 2-Aminoacrylate aminohydrolase (EC 4.3.1.17, 4.2.1.13), encoded by NODE_1_376542_377903 or NODE_1_1409034_1410398 or NODE_1_1816836_1815850.
- H2O + Glycine + 5-10-Methylenetetrahydrofolate <=> L-Serine + Tetrahydrofolate in the cytosol. 5,10-Methylenetetrahydrofolate:glycine hydroxymethyltransferase (EC 2.1.2.1), encoded by NODE_1_1197803_1196556.
- L-Serine + H4MPT => H2O + Glycine + 5,10-Methylenetetrahydromethanopterin in the cytosol. 5,10-methylenetetrahydromethanopterin:glycine hydroxymethyltransferase (EC 2.1.2.1), encoded by NODE_1_1197803_1196556. Closed in the default model.

Subsystem: glycine betaine degradation I